blankName (JBiaggi/GECKO): Pantothenate and CoA biosynthesis
Organism: Yarrowia lipolytica CLIB122
12 reactions and 11 genes.

1. dephospho-CoA kinase
   ATP [mitochondrion] + 3'-dephospho-CoA [mitochondrion] + 2.57974 prot_Q6C296 [cytoplasm] -> ADP [mitochondrion] + H+_p+1 [mitochondrion] + CoA [mitochondrion]
   Genes: YALI0F09625g

2. acetohydroxy acid isomeroreductase
   2-acetyllactic acid [mitochondrion] + NADPH [mitochondrion] + H+_p+1 [mitochondrion] + 12.517 prot_Q6CAF8 [cytoplasm] -> (R)-2,3-dihydroxy-3-methylbutanoate [mitochondrion] + NADP(+) [mitochondrion]
   Genes: YALI0D03135g

3. 3-methyl-2-oxobutanoate hydroxymethyltransferase
   5,10-methylenetetrahydrofolate [mitochondrion] + H2O [mitochondrion] + 3-methyl-2-oxobutanoate [mitochondrion] + 2.77408 prot_Q6CE35 [cytoplasm] -> 2-dehydropantoate [mitochondrion] + THF [mitochondrion]
   Genes: YALI0B18898g

4. ATP:pantothenate 4'-phosphotransferase
   ATP + pantetheine + 0.157847 prot_Q6CAG1 -> H+_p+1 + ADP + pantetheine 4'-phosphate  (cytoplasm)
   Genes: YALI0D03069g

5. 2-dehydropantoate 2-reductase
   H+_p+1 + NADPH + 2-dehydropantoate + 0.35014 prot_Q6C0X8 -> NADP(+) + (R)-pantoate  (cytoplasm)
   Genes: YALI0F20900g

6. pantothenate synthase
   ATP + beta-alanine + (R)-pantoate + 1.08464 prot_Q6CFK9 -> H+_p+1 + diphosphate + (R)-pantothenate + AMP  (cytoplasm)
   Genes: YALI0B06006g

7. pantetheine-phosphate adenylyltransferase
   H+_p+1 + ATP + pantetheine 4'-phosphate + 0.372439 prot_Q6C8I1 -> diphosphate + 3'-dephospho-CoA  (cytoplasm)
   Genes: YALI0D19426g

8. dephospho-CoA kinase
   ATP + 3'-dephospho-CoA + 2.57974 prot_Q6C296 -> H+_p+1 + ADP + CoA  (cytoplasm)
   Genes: YALI0F09625g

9. phosphopantothenoylcysteine decarboxylase
   H+_p+1 + N-[(R)-4-phosphonopantothenoyl]-L-cysteine + 4.30163 prot_Q6C6T7 + 5.25402 prot_Q6CCV1 -> CO2 + pantetheine 4'-phosphate  (cytoplasm)
   Genes: YALI0E06413g and YALI0C06281g

10. pantothenate kinase
   ATP + (R)-pantothenate + 2.85325 prot_Q6C7T7 -> H+_p+1 + ADP + (R)-4'-phosphopantothenic acid  (cytoplasm)
   Genes: YALI0D25476g

11. phosphopantothenate-cysteine ligase
   CTP + L-cysteine + (R)-4'-phosphopantothenic acid + 3.66178 prot_Q6CCS2 -> H+_p+1 + diphosphate + N-[(R)-4-phosphonopantothenoyl]-L-cysteine + CMP  (cytoplasm)
   Genes: YALI0C06996g

12. ATP:pantothenate 4'-phosphotransferase
   ATP + N-pantothenoylcysteine + 6.87579 prot_Q6C7T7 -> H+_p+1 + ADP + N-[(R)-4-phosphonopantothenoyl]-L-cysteine  (cytoplasm)
   Genes: YALI0D25476g

Genes: YALI0F09625g, YALI0F20900g, YALI0B18898g, YALI0D19426g, YALI0D25476g, YALI0B06006g, YALI0C06996g, YALI0E06413g, YALI0C06281g, YALI0D03135g, YALI0D03069g